Neurona_GABA_Angarita2024 (gibbslab/GSMs): Leukotriene metabolism
Organism: Homo sapiens
4 reactions and 38 genes.

1. HMR_1150
   H+ + NADPH + 5-Oxo-6-Trans-Leukotriene B4 <-> NADP+ + 6,7-Dihydro-5-Oxo-Leukotriene B4  (mitochondrion)
   Genes: CYP3A43 or CYP2D6 or CYP3A5 or CYP2C18 or CYP2E1 or CYP2J2 or CYP19A1 or CYP1B1 or CYP2C9 or CYP2C8 or CYP1A1 or CYP1A2 or CYP4B1 or CYP2U1 or CYP3A4 or CYP3A7 or CYP2S1 or CYP4F11 or CYP4Z1 or CYP4F12 or CYP4X1 or CYP4F8 or CYP2B6 or CYP2F1 or CYP2A13 or CYP2A7 or CYP2A6

2. Long-Chain-Fatty-Acid Coenzyme A Ligase (HMR_1158), EC 6.2.1.3
   CoA + ATP + 6,7-Dihydro-5-Oxo-Leukotriene B4 <-> AMP + Diphosphate + 5-Oxo-12(R)-Hydroxy-Eicosa-8E,10E,14Z-Trienoyl Coenzyme A  (mitochondrion)
   Genes: ACSL4 or ACSBG1 or ACSL3 or ACSBG2 or SLC27A2 or ACSL1 or ACSL6 or ACSL5
   Evidence: PMID 9784915

3. HMR_1186, EC 1.14.14.1
   5-Oxo-6E-12-Epi-Leukotriene B4 <-> 5-Oxo-(6E,8Z,11Z,14Z)-Eicosatetraenoic Acid  (cytosol)
   Evidence: PMID 1326548, 7929234

4. Carbonyl Reductase (NADPH) (HMR_1280), EC 1.1.1.184
   NADP+ + 10,11-Dihydro-12-Epi-Leukotriene B4 <-> H+ + NADPH + 10,11-Dihydro-12-Oxo-Ltb4  (cytosol)
   Genes: DHRS4 or CBR1 or CBR3

Genes: CYP3A43, CYP2D6, CYP3A5, CYP2C18, CYP2E1, CYP2J2, CYP19A1, CYP1B1, CYP2C9, CYP2C8, CYP1A1, CYP1A2, CYP4B1, CYP2U1, CYP3A4, CYP3A7, CYP2S1, CYP4F11, CYP4Z1, CYP4F12, CYP4X1, CYP4F8, CYP2B6, CYP2F1, CYP2A13, CYP2A7, CYP2A6, ACSL4, ACSBG1, ACSL3, ACSBG2, SLC27A2, ACSL1, ACSL6, ACSL5, DHRS4, CBR1, CBR3